Glycine, serine, alanine, and threonine metabolism in Streptococcus agalactiae BSU247
Subsystem of AGORA2 Streptococcus agalactiae BSU247, a genome-scale metabolic model of Streptococcus agalactiae BSU247, version 2.01. It holds 17 reactions and 19 genes.

reaction | equation | compartment | EC | gene rule | PMID
ALSAR: O3-Acetyl-L-serine acetate-lyase (adding 3,4-dihydroxypyridin-1-yl) | 3,4-Dihydroxypyridine + O-Acetyl-L-serine <-> 3-(3,4-Dihydroxypyridin-1-yl)-L-alanine + Acetate + 2 H+ | cytosol | - | SAG0099_RS111170 or WP_000262516.1 | -
ASPKi: aspartate kinase, irreversible | L-aspartate + ATP -> 4-Phospho-L-aspartate + ADP | cytosol | - | 1154827.3.576.peg | -
ASAD: aspartate-semialdehyde dehydrogenase | L-Aspartate 4-semialdehyde + NADP+ + phosphate <-> 4-Phospho-L-aspartate + H+ + NADPH | cytosol | 1.2.1.11 | 1154827.3.1972_2.peg | -
CHOLD: choline dehydrogenase | Choline + NAD+ -> betaine aldehyde + H+ + NADH | cytosol | 1.1.1.-, 1.1.1.1 | QOR44_RS07990 [WP_001200719.1] or SAG0099_RS117120 or SAG0099_RS114395 or SAG0099_RS117115 | -
GCCb: glycine cleavage complex | S-Aminomethyldihydrolipoylprotein + 5,6,7,8-Tetrahydrofolate -> Dihydrolipolprotein + 5,10-Methylenetetrahydrofolate + Ammonium | cytosol | 2.1.2.10 | SAG0099_RS117250 or WP_000686112.1 | -
GHMT2r: Glycine Hydroxymethyltransferase, Reversible | L-serine + 5,6,7,8-Tetrahydrofolate <-> Glycine + H2O + 5,10-Methylenetetrahydrofolate | cytosol | 2.1.2.1 | 1154827.3.1991.peg | -
THRAr: Threonine Aldolase | L-threonine <-> Acetaldehyde + Glycine | cytosol | 4.1.2.5 | 1154827.3.1095.peg | -
GLYD: glycerate dehydrogenase | H+ + 3-hydroxypyruvate + NADH <-> D-glycerate + NAD+ | cytosol | 1.1.1.29 | SAG0099_RS115885 or SAG0099_RS115885 or SAG0099_RS115885 | -
GLYDy: Glycerate dehydrogenase (NADP) | H+ + 3-hydroxypyruvate + NADPH <-> D-glycerate + NADP+ | cytosol | 1.1.1.79, 1.1.1.81 | SAG0099_RS115885 or SAG0099_RS115885 | -
HSDx: homoserine dehydrogenase (NADH) | L-homoserine + NAD+ <-> L-Aspartate 4-semialdehyde + H+ + NADH | cytosol | 1.1.1.3 | 1154827.3.2036.peg | -
HSDy: homoserine dehydrogenase (NADPH) | L-homoserine + NADP+ <-> L-Aspartate 4-semialdehyde + H+ + NADPH | cytosol | 1.1.1.3 | 1154827.3.2036.peg | -
HSK: homoserine kinase | ATP + L-homoserine -> ADP + H+ + O-phosphonato-L-homoserine(2-) | cytosol | 2.7.1.39 | 1154827.3.2035_6.peg | -
THRS: Threonine Synthase | H2O + O-phosphonato-L-homoserine(2-) -> phosphate + L-threonine | cytosol | 4.2.3.1 | 1154827.3.772.peg | -
THRD_L: L-Threonine Deaminase | L-threonine -> 2-Oxobutanoate + Ammonium | cytosol | 4.3.1.19 | - | -
PGCDr: 3-Phospho-D-glycerateNAD+ 2-oxidoreductase | 3-Phospho-D-glycerate + NAD+ <-> 3-phosphonatooxypyruvate(3-) + H+ + NADH | cytosol | 1.1.1.95 | 1154827.3.1283.peg | -
PSERT: Phosphoserine Transaminase | 3-phosphonatooxypyruvate(3-) + L-glutamate -> 2-Oxoglutarate + O-Phospho-L-serine | cytosol | 2.6.1.52 | 1154827.3.1281_2.peg | -
PSP_L: Phosphoserine Phosphatase (L-Serine) | H2O + O-Phospho-L-serine -> phosphate + L-serine | cytosol | 3.1.3.3 | 1154827.3.1550_4.peg | -

Genes: SAG0099_RS111170, WP_000262516.1, 1154827.3.1972_2.peg, 1154827.3.576.peg, QOR44_RS07990, SAG0099_RS117120, SAG0099_RS114395, SAG0099_RS117115, SAG0099_RS117250, WP_000686112.1, 1154827.3.1991.peg, SAG0099_RS115885, 1154827.3.2036.peg, 1154827.3.2035_6.peg, 1154827.3.1283.peg, 1154827.3.1281_2.peg, 1154827.3.1550_4.peg, 1154827.3.1095.peg, 1154827.3.772.peg